# De Novo Triacylglycerol Biosynthesis TG(15:0/18:3(9Z,12Z,15Z)/16:0) (SMP0132528)

Organism: Mus musculus
Category: Metabolite Pathway / Metabolic

## Description
A triglyceride (TG, triacylglycerol, TAG, or triacylglyceride) is an ester derived from glycerol and three fatty acids. Triglycerides are the main constituents of body fat in humans and other animals, as well as vegetable fat. They are also present in the blood to enable the bidirectional transference of adipose fat and blood glucose from the liver, and are a major component of human skin oils. (Wikipedia) De novo biosynthesis of triglycerides is also known as the phosphatidic acid pathway, and it is mainly associated with the liver and adipose tissue. All membrane-localized enzymes are coloured dark green in the image. First, dihydroxyacetone phosphate (or glycerone phosphate) from glycolysis is used by the cytosolic enzyme glycerol-3-phosphate dehydrogenase [NAD(+)] to synthesize sn-glycerol 3-phosphate. Second, the mitochondrial outer membrane enzyme glycerol-3-phosphate acyltransferase esterifies an acyl-group to the sn-1 position of sn-glycerol 3-phosphate to form 1-acyl-sn-glycerol 3-phosphate (lysophosphatidic acid or LPA). The next three steps are localized to the endoplasmic reticulum membrane. The enzyme 1-acyl-sn-glycerol-3-phosphate acyltransferase converts LPA into phosphatidic acid (1,2-diacyl-sn-glycerol 3-phosphate) by esterifying an acyl-group to the sn-2 position of the glycerol backbone. Next, magnesium-dependent phosphatidate phosphatase catalyzes the conversion of phosphatidic acid into diacylglycerol. Last, the enzyme diacylglycerol O-acyltransferase synthesizes triacylglycerol from diacylglycerol and a fatty acyl-CoA.

## Reactions among these elements
1. Dihydroxyacetone phosphate + NADH => Glycerol 3-phosphate + NAD; catalyst: Glycerol-3-phosphate dehydrogenase [NAD(+)], cytoplasmic (Gpd1)
2. Pentadecanoyl-CoA + Glycerol 3-phosphate => Coenzyme A + LysoPA(15:0/0:0); catalyst: Glycerol-3-phosphate acyltransferase (Gpam), glycerol-3-phosphate acyltransferase
3. LysoPA(15:0/0:0) + α-Linolenoyl-CoA => Coenzyme A + PA(15:0/18:3(9Z,12Z,15Z)); catalyst: 1-Acyl-sn-glycerol-3-phosphate acyltransferase (Agpat2)
4. PA(15:0/18:3(9Z,12Z,15Z)) + Water => DG(15:0/18:3(9Z,12Z,15Z)/0:0) + Phosphate; catalyst: Phosphatidate phosphatase (Lpin1)

## Proteins
Glycerol-3-phosphate dehydrogenase [NAD(+)], cytoplasmic (Gpd1, P13707)

## Metabolites
Coenzyme A; DG(15:0/18:3(9Z,12Z,15Z)/0:0); Dihydroxyacetone phosphate; Glycerol 3-phosphate; Hydrogen Ion; LysoPA(15:0/0:0); NAD; NADH; PA(15:0/18:3(9Z,12Z,15Z)); Pentadecanoyl-CoA; Phosphate; TG(15:0/18:3(9Z,12Z,15Z)/16:0); Water; α-Linolenoyl-CoA

## References
PMID 3027100, PMID 3755721, PMID 3015943, PMID 1721057, PMID 16682971, PMID 16141072, PMID 9299423, PMID 14656967, PMID 15367102, PMID 11792863, PMID 11138012, PMID 9789033